One subsystem of 360107.7 (emmamglass/ProbioticsAndWomensHealth), a genome-scale metabolic model of Campylobacter hominis ATCC BAA-381: 18 reactions and 17 genes.
The model file names no subsystems; reactions are grouped by the subsystem or pathway that their identifiers have in BiGG, VMH, KEGG or MetaCyc, so a group may be only a fragment of its pathway.
Identifiers like cha:CHAB381_0928 are KEGG genes, often of other species, which seem to stand in for this genome's matching genes.

- L-Tyrosine + 2-Oxoglutarate ⇌ p-hydroxyphenylpyruvate + L-Glutamate in the cytosol. Tyrosine Transaminase (EC 2.6.1.1, 2.6.1.5, 2.6.1.57), encoded by cha:CHAB381_0928 or cha:CHAB381_1298.
- Isochorismate + 2-Oxoglutarate + H+ → 2-Succinyl-5-enolpyruvyl-6-hydroxy-3-cyclohexene-1-carboxylate + CO2 in the cytosol. Sephchc Synthase (EC 2.2.1.9), encoded by tpi:TREPR_2540.
- 2-Methyl-6-phytylquinol + S-Adenosyl-L-methionine → 2,3-Dimethyl-5-phytylquinol + S-Adenosyl-homocysteine + H+ in the cytosol. R07501 (EC 2.1.1.-, 2.1.1.295), encoded by laci:CW733_04680.
- 2-Polyprenyl-6-methoxy-1,4-benzoquinone + S-Adenosyl-L-methionine ⇌ 2-Polyprenyl-3-methyl-6-methoxy-1,4-benzoquinone + S-Adenosyl-homocysteine + H+ in the cytosol. R08774 (EC 2.1.1.201), encoded by cha:CHAB381_1294 or str:Sterm_1867 or byl:A4V09_07005.
- 2dmmq7 + S-Adenosyl-L-methionine ⇌ mql7 + S-Adenosyl-homocysteine + H+ in the cytosol. S-Adenosyl-L-Methione:Demethylmenaquinone Methyltransferase (EC 2.1.1.163), encoded by cha:CHAB381_1294 or str:Sterm_1867 or byl:A4V09_07005.
- Demethylmenaquinol + S-Adenosyl-L-methionine ⇌ Menaquinol + S-Adenosyl-homocysteine + H+ in the cytosol. S-adenosyl-L-methione:demethylmenaquinol methyltransferase (EC 2.1.1.163), encoded by cha:CHAB381_1294 or str:Sterm_1867 or byl:A4V09_07005.
- 2-Octaprenyl-3-methyl-5-hydroxy-6-methoxy-1,4-benzoquinone + S-Adenosyl-L-methionine ⇌ Ubiquinone-8 + S-Adenosyl-homocysteine + 3 H+ in the cytosol. R05614 (EC 2.1.1.64), encoded by mfa:Mfla_1576 or cvo:CVOL_0041 or mhad:B586_06440.
- 2-Octaprenyl-6-hydroxyphenol + S-Adenosyl-L-methionine ⇌ 2-Octaprenyl-6-methoxyphenol + S-Adenosyl-homocysteine + H+ in the cytosol. S-Adenosyl-L-Methionine:3-(All-Trans-Octaprenyl)Benzene-1,2-Diol 2-O-Methyltransferase (EC 2.1.1.222), encoded by mfa:Mfla_1576 or cvo:CVOL_0041 or mhad:B586_06440.
- 3-Polyprenylcatechol + S-Adenosyl-L-methionine ⇌ 2-Polyprenyl-6-methoxyphenol + S-Adenosyl-homocysteine + H+ in the cytosol. S-Adenosyl-L-Methionine:3-Polyprenylcatechol 1-O-Methyltransferase; (EC 2.1.1.-, 2.1.1.222), encoded by mfa:Mfla_1576 or cvo:CVOL_0041 or mhad:B586_06440.
- 2-Polyprenyl-3-methyl-5-hydroxy-6-methoxy-1,4-benzoquinone + S-Adenosyl-L-methionine ⇌ S-Adenosyl-homocysteine + Q in the cytosol. R08781 (EC 2.1.1.114, 2.1.1.64), encoded by mfa:Mfla_1576 or cvo:CVOL_0041 or mhad:B586_06440.
- NADH + H+ + mql7 ⇌ NAD + Menaquinol in the cytosol. Nadh:Menaquinone Oxidoreductase (EC 1.6.5.2), encoded by dml:Dmul_08400.
- 2-Octaprenyl-6-methoxy-1,4-benzoquinone + S-Adenosyl-L-methionine → 2-Octaprenyl-3-methyl-6-methoxy-1,4-benzoquinone + S-Adenosyl-homocysteine + H+ in the cytosol. rxn03397_c (EC 2.1.1.201), encoded by cha:CHAB381_1294 or str:Sterm_1867 or byl:A4V09_07005.
- Demethylphylloquinone + S-Adenosyl-L-methionine → Vitamin K1 + S-Adenosyl-homocysteine + H+ in the cytosol. rxn04674 (EC 2.1.1.163), encoded by cha:CHAB381_1294 or str:Sterm_1867 or byl:A4V09_07005.
- 2-Polyprenylphenol + CO2 ⇌ 4-Hydroxy-3-polyprenylbenzoate + H+ in the cytosol. 4-hydroxy-3-polyprenylbenzoate carboxy-lyase (EC 4.1.1.-), encoded by cha:CHAB381_0922 or cha:CHAB381_0901.
- Polyprenyl diphosphate + 4-Hydroxybenzoate ⇌ PPi + H+ + 4-Hydroxy-3-polyprenylbenzoate in the cytosol. Polyisopentenylpyrolinate:4-hydroxybenzoate nonaprenyltransferase (EC 2.5.1.-, 2.5.1.39), encoded by cha:CHAB381_0324.
- 4-Hydroxybenzoyl-CoA + H2O → CoA + H+ + 4-Hydroxybenzoate in the cytosol. 4-Hydroxybenzoyl-CoA hydrolase (EC 3.1.2.23), encoded by osg:BST96_13745.
- 4-Hydroxybenzoate + Farnesylfarnesylgeraniol → 3-Octaprenyl-4-hydroxybenzoate + PPi + H+ in the cytosol. All-Trans-Octaprenyl-Diphosphate:4-Hydroxybenzoate 3-Octaprenyltransferase (EC 2.5.1.-, 2.5.1.39), encoded by cha:CHAB381_0324.
- Dehypoxanthine futalosine → Cyclic de-hypoxanthine futalosine + 2 H+ in the cytosol. R08588 (EC 1.21.-.-), encoded by cha:CHAB381_1029 or ast:Asulf_00152.

Genes: cha:CHAB381_0928, cha:CHAB381_1298, tpi:TREPR_2540, laci:CW733_04680, cha:CHAB381_1294, str:Sterm_1867, byl:A4V09_07005, mfa:Mfla_1576, cvo:CVOL_0041, mhad:B586_06440, cha:CHAB381_0922, cha:CHAB381_0901, osg:BST96_13745, cha:CHAB381_1029, ast:Asulf_00152, dml:Dmul_08400, cha:CHAB381_0324

Subsystem: Ubiquinone and other terpenoid-quinone biosynthesis